One subsystem of AGORA2 Escherichia coli 96 0109, a genome-scale metabolic model of Escherichia coli 96 0109, version 2.01: 27 reactions and 36 genes.

reaction | equation | compartment | EC | gene rule | PMID
5-dehydro-D-gluconate reductase | 5-Dehydro-D-gluconate + H+ + NADPH <=> D-gluconate + NADP+ | cytosol | 1.1.1.69 | - | -
gluconokinase | ATP + D-gluconate => 6-Phospho-D-gluconate + ADP + H+ | cytosol | 2.7.1.12 | (BE05_RS23265 or WP_000108330.1) or (WP_000108330.1 or BE05_RS23265) | -
6-phosphogluconate dehydratase | 6-Phospho-D-gluconate => 2-Dehydro-3-deoxy-D-gluconate 6-phosphate + H2O | cytosol | 4.2.1.12 | 1005414.3.2557_2.peg | -
2-dehydro-3-deoxy-phosphogluconate aldolase | 2-Dehydro-3-deoxy-D-gluconate 6-phosphate => Glyceraldehyde 3-phosphate + Pyruvate | cytosol | 4.1.2.14 | - | -
2-Deoxy-D-ribose-5-phosphate acetaldehyde-lyase | 2-deoxy-D-ribose 5-phosphate(2-) <=> Acetaldehyde + Glyceraldehyde 3-phosphate | cytosol | 4.1.2.4 | BE05_RS28770 | -
Transaldolase | Glyceraldehyde 3-phosphate + Sedoheptulose 7-phosphate <=> D-Erythrose 4-phosphate + D-Fructose 6-phosphate | cytosol | 2.2.1.2 | 1005414.3.3270_41.peg or 1005414.3.5354_41.peg | -
Sedoheptulose 1,7-bisphosphate D-glyceraldehyde-3-phosphate-lyase | Sedoheptulose 1,7-bisphosphate <=> Dihydroxyacetone phosphate + D-Erythrose 4-phosphate | cytosol | 4.1.2.13 | (BE05_RS20690 or BE05_RS31475) or BE05_RS16000 or WP_000440775.1 | -
Transketolase | D-Erythrose 4-phosphate + D-xylulose 5-phosphate(2-) <=> D-Fructose 6-phosphate + Glyceraldehyde 3-phosphate | cytosol | 2.2.1.1 | 1005414.3.3271_42.peg or 1005414.3.3783_42.peg | -
D-xylulose-5-phosphate:thiamin diphosphate glycolaldehydetransferase | H+ + Thiamine diphosphate + D-xylulose 5-phosphate(2-) <=> alpha,beta-Dihydroxyethyl-ThDP + Glyceraldehyde 3-phosphate | cytosol | - | WP_000006821.1 | -
Transketolase | alpha-D-Ribose 5-phosphate + D-xylulose 5-phosphate(2-) <=> Glyceraldehyde 3-phosphate + Sedoheptulose 7-phosphate | cytosol | 2.2.1.1 | 1005414.3.3271_42.peg or 1005414.3.3783_42.peg | -
ATPSedoheptulose 7-phosphate 1-phosphotransferase | ATP + Sedoheptulose 7-phosphate => ADP + H+ + Sedoheptulose 1,7-bisphosphate | cytosol | 2.7.1.11 | BE05_RS26300 | -
Phosphogluconate Dehydrogenase | 6-Phospho-D-gluconate + NADP+ => CO2 + NADPH + D-ribulose 5-phosphate(2-) | cytosol | 1.1.1.351, 1.1.1.44 | 1005414.3.2783_18.peg | -
Ribulose 5-Phosphate 3-Epimerase | D-ribulose 5-phosphate(2-) <=> D-xylulose 5-phosphate(2-) | cytosol | 5.1.3.1 | WP_000816280.1 or BE05_RS22975 | -
Ribose-5-Phosphate Isomerase | alpha-D-Ribose 5-phosphate <=> D-ribulose 5-phosphate(2-) | cytosol | 5.3.1.6 | - | -
Deoxyribokinase | ATP + 2-deoxy-D-ribose => 2-deoxy-D-ribose 5-phosphate(2-) + ADP + H+ | cytosol | 2.7.1.15 | WP_001300603.1 or BE05_RS25465 or WP_000621641.1 | -
2-Deoxy-D-Ribose 1-Phosphate 1, 5-Phosphomutase Ec:5.4.2.7 | 2-Deoxy-D-ribose 1-phosphate <=> 2-deoxy-D-ribose 5-phosphate(2-) | cytosol | 5.4.2.7 | (WP_000816471.1 or BE05_RS28780) or BE05_RS27580 | -
glucose 6-phosphate dehydrogenase | D-Glucose 6-phosphate + NADP+ => 6-phospho-D-glucono-1,5-lactone + H+ + NADPH | cytosol | - | WP_000301737.1 or BE05_RS14430 | -
6-Phosphogluconolactonase | 6-phospho-D-glucono-1,5-lactone + H2O => 6-Phospho-D-gluconate + H+ | cytosol | 3.1.1.31 | 1005414.3.967_32.peg | -
Glucose dehydrogenase (ubiquinone-8 as acceptor), periplasmatic | D-glucose [periplasm] + H2O [periplasm] + Ubiquinone-8 [cytosol] => D-gluconate [periplasm] + H+ [periplasm] + Ubiquinol-8 [cytosol] | several | - | - | -
ATP:Sedoheptulose 1-Phosphotransferase | Sedoheptulose + ATP <=> Sedoheptulose 1-phosphate + ADP + H+ | cytosol | 2.7.1.3 | BE05_RS26630 | -
L-idonate 5-dehydrogenase | 5-Dehydro-D-gluconate + H+ + NADH <=> L-Idonate + NAD+ | cytosol | 1.1.1.264 | - | -
Phosphopentomutase | alpha-D-Ribose 1-phosphate <=> alpha-D-Ribose 5-phosphate | cytosol | 5.4.2.-, 5.4.2.2, 5.4.2.7 | (WP_000816471.1 or BE05_RS28780) or (BE05_RS11220 or WP_000775783.1) or BE05_RS27580 | -
Phosphoribosylpyrophosphate Synthetase | ATP + alpha-D-Ribose 5-phosphate <=> AMP + H+ + 5-Phospho-alpha-D-ribose 1-diphosphate | cytosol | 2.7.6.1 | WP_001298109.1 or BE05_RS10020 | -
Ribokinase | ATP + D-ribose => ADP + H+ + alpha-D-Ribose 5-phosphate | cytosol | 2.7.1.15 | WP_000621641.1 or WP_001300603.1 or BE05_RS25465 | -
D-Ribulokinase | ATP + D-ribulose => ADP + H+ + D-ribulose 5-phosphate(2-) | cytosol | 2.7.1.47 | (WP_000951872.1 or BE05_RS01145) or (WP_001195634.1 or BE05_RS16035) | -
L-ribulokinase (L-ribulose) | ATP + L-Ribulose => ADP + H+ + L-Ribulose 5-phosphate | cytosol | 2.7.1.16 | BE05_RS01145 or WP_000951872.1 | -
Xylulokinase | ATP + D-xylulose => ADP + H+ + D-xylulose 5-phosphate(2-) | cytosol | 2.7.1.17 | BE05_RS24170 | -

Genes: WP_001300603.1, BE05_RS25465, WP_000621641.1, BE05_RS28770, 1005414.3.2557_2.peg, BE05_RS20690, BE05_RS31475, BE05_RS16000, WP_000440775.1, WP_000301737.1, BE05_RS14430, 1005414.3.2783_18.peg, BE05_RS23265, WP_000108330.1, BE05_RS26630, BE05_RS26300, 1005414.3.967_32.peg, WP_000816471.1, BE05_RS28780, BE05_RS11220, WP_000775783.1, BE05_RS27580, WP_001298109.1, BE05_RS10020, WP_000951872.1, BE05_RS01145, WP_001195634.1, BE05_RS16035, WP_000816280.1, BE05_RS22975, 1005414.3.3270_41.peg, 1005414.3.5354_41.peg, WP_000006821.1, 1005414.3.3271_42.peg, 1005414.3.3783_42.peg, BE05_RS24170

Subsystem: Pentose phosphate pathway